A KEGG organism pathway
Organism: Candidatus Sodalis pierantonii (Prokaryotes > Bacteria > Enterobacteria > Sodalis)
Genes are placed on KEGG's reference pathway by orthology. The organism may not use every step.

Reaction sequence 1:
1. D-Fructose 6-phosphate => D-Glucosamine 6-phosphate. L-Glutamine + D-Fructose 6-phosphate <=> L-Glutamate + D-Glucosamine 6-phosphate (R00768, EC 2.6.1.16). Catalysed by glutamine---fructose-6-phosphate transaminase (isomerizing): glmS (SOPEG_0017).
2. D-Glucosamine 6-phosphate => alpha-D-Glucosamine 1-phosphate. alpha-D-Glucosamine 1-phosphate <=> D-Glucosamine 6-phosphate (R02060, EC 5.4.2.10). Catalysed by phosphoglucosamine mutase: glmM (SOPEG_1259).
3. alpha-D-Glucosamine 1-phosphate => N-Acetyl-alpha-D-glucosamine 1-phosphate. Acetyl-CoA + alpha-D-Glucosamine 1-phosphate <=> CoA + N-Acetyl-alpha-D-glucosamine 1-phosphate (R05332, EC 2.3.1.157). Catalysed by bifunctional UDP-N-acetylglucosamine pyrophosphorylase / glucosamine-1-phosphate N-acetyltransferase: glmU (SOPEG_0016).
4. N-Acetyl-alpha-D-glucosamine 1-phosphate => UDP-N-acetyl-alpha-D-glucosamine. UTP + N-Acetyl-alpha-D-glucosamine 1-phosphate <=> Diphosphate + UDP-N-acetyl-alpha-D-glucosamine (R00416, EC 2.7.7.23). Catalysed by bifunctional UDP-N-acetylglucosamine pyrophosphorylase / glucosamine-1-phosphate N-acetyltransferase: glmU.
5. UDP-N-acetyl-alpha-D-glucosamine => UDP-N-acetyl-3-(1-carboxyvinyl)-D-glucosamine. Phosphoenolpyruvate + UDP-N-acetyl-alpha-D-glucosamine <=> UDP-N-acetyl-3-(1-carboxyvinyl)-D-glucosamine + Orthophosphate (R00660, EC 2.5.1.7). Catalysed by UDP-N-acetylglucosamine 1-carboxyvinyltransferase: murA (SOPEG_0169).
6. UDP-N-acetyl-3-(1-carboxyvinyl)-D-glucosamine => UDP-N-acetylmuramate. UDP-N-acetylmuramate + NAD+ <=> UDP-N-acetyl-3-(1-carboxyvinyl)-D-glucosamine + NADH + H+ (R03191, EC 1.3.1.98). Catalysed by UDP-N-acetylmuramate dehydrogenase: murB (SOPEG_3602). Alternatively: UDP-N-acetylmuramate + NADP+ <=> UDP-N-acetyl-3-(1-carboxyvinyl)-D-glucosamine + NADPH + H+ (R03192, EC 1.3.1.98). Catalysed by UDP-N-acetylmuramate dehydrogenase: murB.

Reaction sequence 2:
1. Sedoheptulose 7-phosphate <=> D-glycero-beta-D-manno-Heptose 7-phosphate (R05645, EC 5.3.1.28). Catalysed by D-sedoheptulose 7-phosphate isomerase: gmhA (SOPEG_0774).
2. D-glycero-beta-D-manno-Heptose 7-phosphate => D-glycero-beta-D-manno-Heptose 1,7-bisphosphate. ATP + D-glycero-beta-D-manno-Heptose 7-phosphate <=> ADP + D-glycero-beta-D-manno-Heptose 1,7-bisphosphate (R05646, EC 2.7.1.167). Catalysed by D-beta-D-heptose 7-phosphate kinase / D-beta-D-heptose 1-phosphate adenosyltransferase: rfaE (SOPEG_1173).
3. D-glycero-beta-D-manno-Heptose 1,7-bisphosphate => D-glycero-beta-D-manno-Heptose 1-phosphate. D-glycero-beta-D-manno-Heptose 1,7-bisphosphate + H2O <=> D-glycero-beta-D-manno-Heptose 1-phosphate + Orthophosphate (R05647, EC 3.1.3.82). Catalysed by D-glycero-D-manno-heptose 1,7-bisphosphate phosphatase: gmhB (SOPEG_3366).
4. D-glycero-beta-D-manno-Heptose 1-phosphate => ADP-D-glycero-beta-D-manno-heptose. ATP + D-glycero-beta-D-manno-Heptose 1-phosphate <=> Diphosphate + ADP-D-glycero-beta-D-manno-heptose (R05644, EC 2.7.7.70). Catalysed by D-beta-D-heptose 7-phosphate kinase / D-beta-D-heptose 1-phosphate adenosyltransferase: rfaE.
5. ADP-D-glycero-beta-D-manno-heptose <=> ADP-L-glycero-beta-D-manno-heptose (R05176, EC 5.1.3.20). Catalysed by ADP-L-glycero-D-manno-heptose 6-epimerase: rfaD (SOPEG_0889).

Reaction sequence 3:
1. D-Ribulose 5-phosphate => D-Arabinose 5-phosphate. D-Arabinose 5-phosphate <=> D-Ribulose 5-phosphate (R01530, EC 5.3.1.13). Catalysed by arabinose-5-phosphate isomerase: kdsD (SOPEG_0161).
2. D-Arabinose 5-phosphate => 3-Deoxy-D-manno-octulosonate 8-phosphate. 3-Deoxy-D-manno-octulosonate 8-phosphate + Orthophosphate <=> Phosphoenolpyruvate + D-Arabinose 5-phosphate + H2O (R03254, EC 2.5.1.55). Catalysed by 2-dehydro-3-deoxyphosphooctonate aldolase (KDO 8-P synthase): kdsA (SOPEG_2477).
3. 3-Deoxy-D-manno-octulosonate 8-phosphate => 3-Deoxy-D-manno-octulosonate. 3-Deoxy-D-manno-octulosonate 8-phosphate + H2O <=> 3-Deoxy-D-manno-octulosonate + Orthophosphate (R03350, EC 3.1.3.45). Catalysed by 3-deoxy-D-manno-octulosonate 8-phosphate phosphatase (KDO 8-P phosphatase): kdsC (SOPEG_0111).
4. 3-Deoxy-D-manno-octulosonate => CMP-3-deoxy-D-manno-octulosonate. CTP + 3-Deoxy-D-manno-octulosonate <=> Diphosphate + CMP-3-deoxy-D-manno-octulosonate (R03351, EC 2.7.7.38). Catalysed by 3-deoxy-manno-octulosonate cytidylyltransferase (CMP-KDO synthetase): kdsB (SOPEG_2663).

Reaction sequence 4:
1. UDP-glucose => UDP-glucuronate. UDP-glucose + H2O + 2 NAD+ <=> UDP-glucuronate + 2 NADH + 2 H+ (R00286, EC 1.1.1.22). Catalysed by UDPglucose 6-dehydrogenase: udg (SOPEG_1450).
2. UDP-glucuronate => UDP-L-Ara4O. UDP-glucuronate + NAD+ <=> UDP-L-Ara4O + CO2 + NADH + H+ (R07658, EC 1.1.1.305). Catalysed by UDP-4-amino-4-deoxy-L-arabinose formyltransferase / UDP-glucuronic acid dehydrogenase (UDP-4-keto-hexauronic acid decarboxylating): arnA (SOPEG_3209).
3. UDP-L-Ara4O => UDP-L-Ara4N. UDP-L-Ara4O + L-Glutamate <=> UDP-L-Ara4N + 2-Oxoglutarate (R07659, EC 2.6.1.87). Catalysed by UDP-4-amino-4-deoxy-L-arabinose-oxoglutarate aminotransferase: arnB (SOPEG_3207).
4. UDP-L-Ara4N => UDP-L-Ara4FN. 10-Formyltetrahydrofolate + UDP-L-Ara4N <=> Tetrahydrofolate + UDP-L-Ara4FN (R07660, EC 2.1.2.13). Catalysed by UDP-4-amino-4-deoxy-L-arabinose formyltransferase / UDP-glucuronic acid dehydrogenase (UDP-4-keto-hexauronic acid decarboxylating): arnA.
5. UDP-L-Ara4FN => Undecaprenyl phosphate alpha-L-Ara4FN. UDP-L-Ara4FN + di-trans,poly-cis-Undecaprenyl phosphate <=> Undecaprenyl phosphate alpha-L-Ara4FN + UDP (R07661, EC 2.4.2.53). Catalysed by undecaprenyl-phosphate 4-deoxy-4-formamido-L-arabinose transferase: arnC (SOPEG_3208).
6. Undecaprenyl phosphate alpha-L-Ara4FN => Undecaprenyl phosphate alpha-L-Ara4N. Undecaprenyl phosphate alpha-L-Ara4FN + H2O <=> Undecaprenyl phosphate alpha-L-Ara4N + Formate (R07662, EC 3.5.1.-). Catalysed by undecaprenyl phosphate-alpha-L-ara4FN deformylase: arnD (SOPEG_3210).

Reaction sequence 5:
1. D-Glucose 1-phosphate => dTDP-glucose. dTTP + D-Glucose 1-phosphate <=> Diphosphate + dTDP-glucose (R02328, EC 2.7.7.24). Catalysed by glucose-1-phosphate thymidylyltransferase: rffH (SOPEG_0378).
2. dTDP-glucose => dTDP-4-oxo-6-deoxy-D-glucose. dTDP-glucose <=> dTDP-4-oxo-6-deoxy-D-glucose + H2O (R06513, EC 4.2.1.46). Catalysed by dTDP-glucose 4,6-dehydratase: rffG (SOPEG_0379).
3. dTDP-4-oxo-6-deoxy-D-glucose => dTDP-4-amino-4,6-dideoxy-D-galactose. dTDP-4-amino-4,6-dideoxy-D-galactose + 2-Oxoglutarate <=> dTDP-4-oxo-6-deoxy-D-glucose + L-Glutamate (R04438, EC 2.6.1.59). Catalysed by dTDP-4-amino-4,6-dideoxygalactose transaminase: rffA (SOPEG_0376).
4. dTDP-4-amino-4,6-dideoxy-D-galactose => dTDP-4-acetamido-4,6-dideoxy-alpha-D-galactose. Acetyl-CoA + dTDP-4-amino-4,6-dideoxy-D-galactose <=> CoA + dTDP-4-acetamido-4,6-dideoxy-alpha-D-galactose (R10142, EC 2.3.1.210). Catalysed by dTDP-4-amino-4,6-dideoxy-D-galactose acyltransferase: rffC (SOPEG_0377).

Reaction sequence 6:
1. D-Fructose 6-phosphate <=> D-Mannose 6-phosphate. D-Mannose 6-phosphate <=> D-Fructose 6-phosphate (R00772, EC 5.3.1.8). Catalysed by mannose-6-phosphate isomerase: manA (SOPEG_2342).
2. D-Mannose 6-phosphate <=> D-Mannose 1-phosphate (R01818, EC 5.4.2.8). Catalysed by phosphomannomutase: cpsG (SOPEG_1953).
3. D-Mannose 1-phosphate => GDP-mannose. GTP + D-Mannose 1-phosphate <=> Diphosphate + GDP-mannose (R00885, EC 2.7.7.13). Catalysed by mannose-1-phosphate guanylyltransferase: cpsB (SOPEG_1952).

Reaction sequence 7:
1. UDP-N-acetyl-alpha-D-glucosamine <=> UDP-N-acetyl-D-mannosamine (R00420, EC 5.1.3.14). Catalysed by UDP-N-acetylglucosamine 2-epimerase (non-hydrolysing): rffE (SOPEG_0381).
2. UDP-N-acetyl-D-mannosamine => UDP-N-acetyl-D-mannosaminouronate. UDP-N-acetyl-D-mannosamine + 2 NAD+ + H2O <=> UDP-N-acetyl-D-mannosaminouronate + 2 NADH + 2 H+ (R03317, EC 1.1.1.336). Catalysed by UDP-N-acetyl-D-mannosaminuronic acid dehydrogenase: rffD (SOPEG_0380).

Reaction sequence 8 (genes listed for only part of it):
1. Sedoheptulose 7-phosphate <=> D-glycero-alpha-D-manno-Heptose 7-phosphate (R09769, EC 5.3.1.28). Catalysed by D-sedoheptulose 7-phosphate isomerase: gmhA.
2. D-glycero-alpha-D-manno-Heptose 7-phosphate => D-glycero-alpha-D-manno-Heptose 1,7-bisphosphate. Reaction R09770. No gene is listed for this step.
3. D-glycero-alpha-D-manno-Heptose 1,7-bisphosphate => D-glycero-alpha-D-manno-Heptose 1-phosphate. D-glycero-alpha-D-manno-Heptose 1,7-bisphosphate + H2O <=> D-glycero-alpha-D-manno-Heptose 1-phosphate + Orthophosphate (R09771, EC 3.1.3.83). Catalysed by D-glycero-D-manno-heptose 1,7-bisphosphate phosphatase: gmhB.
4. D-glycero-alpha-D-manno-Heptose 1-phosphate => GDP-D-glycero-alpha-D-manno-heptose. Reaction R09772. No gene is listed for this step.

Further reactions:
  D-Glucose 1-phosphate => UDP-glucose. UTP + D-Glucose 1-phosphate <=> Diphosphate + UDP-glucose (R00289, EC 2.7.7.9). Catalysed by UTP--glucose-1-phosphate uridylyltransferase: galU (SOPEG_1451).
  alpha-D-Galactose => alpha-D-Galactose 1-phosphate. ATP + alpha-D-Galactose <=> ADP + alpha-D-Galactose 1-phosphate (R01092, EC 2.7.1.6). Catalysed by galactokinase: galK (SOPEG_0484).
  UDP-glucuronate <=> UDP-D-galacturonate (R01385, EC 5.1.3.6). Catalysed by UDP-glucuronate 4-epimerase: uge (SOPEG_1449).
  UDP-glucose <=> UDP-alpha-D-galactose (R00291, EC 5.1.3.2). Catalysed by UDP-glucose 4-epimerase: galE (SOPEG_0486).
  alpha-D-Glucose 6-phosphate <=> D-Fructose 6-phosphate (R13199, EC 5.3.1.9). Catalysed by glucose-6-phosphate isomerase: pgi (SOPEG_3663).

The pathway described above: Biosynthesis of nucleotide sugars - Candidatus Sodalis pierantonii
KEGG pathway pes01250
Class: Pathway map

Modules complete in this genome:
  CMP-KDO biosynthesis, ribulose-5P => CMP-KDO (M00063)
  ADP-LDmanHep biosynthesis, sedoheptulose-7P => ADP-LDmanHep (M00064)
  Und-P-alpha-L-Ara4N biosynthesis, UDP-Glc => UDP-L-Ara4FN => Und-P-alpha-L-Ara4N (M00761)
  UDP-GlcNAc biosynthesis, prokaryotes, Fru-6P => UDP-GlcNAc (M00909)
  UDP-MurNAc biosynthesis, Fru-6P => UDP-MurNAc (M00995)
  UDP-GlcA/GalA biosynthesis, UDP-Glc => UDP-GlcA => UDP-GalA (M00999)
  UDP-ManNAcA biosynthesis, UDP-GlcNAc => UDP-ManNAcA (M01014)
  dTDP-D-Fuc4NAc biosynthesis, Glc-1P => dTDP-D-Fuc4NAc (M01025)
  GDP-Man biosynthesis, Fru-6P => GDP-Man (M01000)
